Cholesterol metabolism in Staphylococcus aureus M1321
Subsystem of AGORA2 Staphylococcus aureus M1321, a genome-scale metabolic model of Staphylococcus aureus M1321, version 2.01. It holds 6 reactions and 5 genes.

1. Dimethylallyltranstransferase (DMATT), EC 2.5.1.1
   Dimethylallyl diphosphate + Isopentenyl diphosphate => Geranyl diphosphate + Diphosphate  (cytosol)
   Genes: U7S_RS15550 and unknown genes

2. Geranyltranstransferase (GRTT), EC 2.5.1.10
   Geranyl diphosphate + Isopentenyl diphosphate => Farnesyl diphosphate + Diphosphate  (cytosol)
   Genes: unknown genes and U7S_RS15550 and unknown gene

3. farnesyl-diphosphate:farnesyl-diphosphate farnesyltransferase (4,4-diapophytoene forming) (FRDPFT)
   2 Farnesyl diphosphate => Dehydrosqualene + 2 Diphosphate  (cytosol)
   Genes: U7S_RS06825

4. Farnesyltranstransferase (FRTT), EC 2.5.1.29
   Farnesyl diphosphate + Isopentenyl diphosphate => 2-trans,6-trans,10-trans-geranylgeranyl diphosphate(3-) + Diphosphate  (cytosol)
   Genes: U7S_RS14970 or U7S_RS14980

5. Farnesyltranstransferase (Trans, Trans, Cis-Geranylgeranyl Diphosphate-Generating) (FT), EC 2.5.1.-
   Farnesyl diphosphate + Isopentenyl diphosphate => Diphosphate + trans,trans,cis-Geranylgeranyl diphosphate  (cytosol)
   Genes: U7S_RS13945

6. (R)-Mevalonate:NADP+ Oxidoreductase (Coa Acylating) (r0488), EC 1.1.1.34
   CoA + (R)-mevalonate + 2 NADP+ <=> 2 H+ + Hydroxymethylglutaryl-CoA + 2 NADPH  (cytosol)